One subsystem of 821.0 (lanl/friendlyNets), a genome-scale metabolic model of Phocaeicola vulgatus: 7 reactions and 8 genes.
The model file names no subsystems; reactions are grouped by the subsystem or pathway that their identifiers have in BiGG, VMH, KEGG or MetaCyc, so a group may be only a fragment of its pathway.

reaction | equation | compartment | EC | gene rule | PMID
(R)-Lactate:NAD+ oxidoreductase | NAD + D-Lactate ⇌ NADH + Pyruvate + H+ | cytosol | 1.1.1.28 | QQY37696.1 | -
ATP:pyruvate,phosphate phosphotransferase | ATP + Phosphate + Pyruvate → PPi + AMP + Phosphoenolpyruvate + 2 H+ | cytosol | 2.7.9.1 | QQY36904.1 | -
(R)-Lactaldehyde:NAD+ oxidoreductase | D-Lactaldehyde + NAD ⇌ NADH + H+ + 2-Oxopropanal | cytosol | 1.1.1.21, 1.1.1.78, 1.1.1.79 | QQY39862.1 or QQY39862.1 | -
(R)-S-Lactoylglutathione methylglyoxal-lyase (isomerizing) | (R)-S-Lactoylglutathione ⇌ GSH + 2-Oxopropanal | cytosol | 4.4.1.5 | QQY37284.1 | -
(S)-lactaldehyde:NAD+ oxidoreductase | L-Lactaldehyde + H2O + NAD ⇌ L-Lactate + NADH + 2 H+ | cytosol | 1.2.1.-, 1.2.1.21, 1.2.1.22 | QQY38342.1 | -
(S)-Malate:NADP+ oxidoreductase(oxaloacetate-decarboxylating) | NADP + L-Malate → NADPH + CO2 + Pyruvate | cytosol | 1.1.1.40 | QQY39715.1 | -
Acetyl-CoA:formate C-acetyltransferase | Acetyl-CoA + Formate → CoA + Pyruvate | cytosol | 2.3.1.54 | QQY37333.1 or QQY39209.1 | -

Genes: QQY37696.1, QQY39862.1, QQY38342.1, QQY36904.1, QQY39715.1, QQY37333.1, QQY39209.1, QQY37284.1

Subsystem: Pyruvate metabolism